AGORA2 Escherichia coli P0299917 6: Pyrimidine catabolism
Organism: Escherichia coli P0299917 6
12 reactions and 7 genes.

1. Cytosine Deaminase (CSND), EC 3.5.4.1
   cytosine + H2O + H+ => Ammonium + uracil  (cytosol)
   Genes: ECP02999176_RS01715

2. Pyrimidine-Nucleoside Phosphorylase (Uracil) (PYNP2r), EC 2.4.2.2, 2.4.2.3
   phosphate + Uridine <=> alpha-D-Ribose 1-phosphate + uracil  (cytosol)
   Genes: ECP02999176_RS21435

3. DUTP Diphosphatase (DUTPDP), EC 3.6.1.-, 3.6.1.23, 3.6.1.9
   dUTP + H2O => dUMP + H+ + Diphosphate  (cytosol)
   Genes: ECP02999176_RS20355

4. 5-Nucleotidase (dUMP) (NTD1), EC 3.1.3.5, 3.1.3.89
   dUMP + H2O => Deoxyuridine + phosphate  (cytosol)
   Genes: ECP02999176_RS02740 or ECP02999176_RS15440

5. 5-Methylcytosine aminohydrolase (MCSNAH1r), EC 3.5.4.1
   5-Methylcytosine + H2O + H+ => Ammonium + Thymine  (cytosol)
   Genes: ECP02999176_RS01715

6. Thymidine Phosphorylase (TMDPP), EC 2.4.2.2, 2.4.2.4
   phosphate + Thymidine <=> 2-Deoxy-D-ribose 1-phosphate + Thymine  (cytosol)
   Genes: ECP02999176_RS24695

7. 5-Nucleotidase (UMP) (NTD2), EC 3.1.3.5
   H2O + UMP => phosphate + Uridine  (cytosol)
   Genes: ECP02999176_RS02740

8. 5-Nucleotidase (dCMP) (NTD3), EC 3.1.3.5, 3.1.3.89
   dCMP + H2O => Deoxycytidine + phosphate  (cytosol)
   Genes: ECP02999176_RS02740

9. Deoxycytidine Deaminase (DCYTD), EC 3.5.4.5
   Deoxycytidine + H2O + H+ => Deoxyuridine + Ammonium  (cytosol)
   Genes: ECP02999176_RS12470

10. 5-Nucleotidase (CMP) (NTD4), EC 3.1.3.5, 3.1.3.91
   CMP + H2O => Cytidine + phosphate  (cytosol)
   Genes: ECP02999176_RS02740

11. Cytidine Deaminase (CYTD), EC 3.5.4.5
   Cytidine + H2O + H+ => Ammonium + Uridine  (cytosol)
   Genes: ECP02999176_RS12470

12. 5-Nucleotidase (dTMP) (NTD5), EC 3.1.3.35, 3.1.3.5, 3.1.3.89
   dTMP + H2O => phosphate + Thymidine  (cytosol)
   Genes: ECP02999176_RS02740

Genes: ECP02999176_RS01715, ECP02999176_RS12470, ECP02999176_RS20355, ECP02999176_RS02740, ECP02999176_RS15440, ECP02999176_RS21435, ECP02999176_RS24695